Lactobacillus equicursoris DSM 19284 = JCM 14600 = CIP 110162 (Tjmoutinho/Lactobacillus): Pantothenate and CoA biosynthesis
Organism: Lactobacillus equicursoris DSM 19284 = JCM 14600 = CIP 110162
10 reactions and 5 genes.
The model file names no subsystems; reactions are grouped by the subsystem or pathway that their identifiers have in BiGG, VMH, KEGG or MetaCyc, so a group may be only a fragment of its pathway.

reaction | equation | compartment | EC | gene rule | PMID
rxn12510_c: ATP:pantothenate 4'-phosphotransferase | ATP + PAN <-> ADP + H+ + 4-phosphopantothenate | cytosol | 2.7.1.33 | 1293597_._4_._peg_._966 or 1293597_._4_._peg_._966 | -
rxn09177_c: (R)-4'-Phosphopantothenate:L-cysteine ligase | CTP + L-Cysteine + 4-phosphopantothenate -> PPi + CMP + 2 H+ + (R)-4'-Phosphopantothenoyl-L-cysteine | cytosol | 6.3.2.5 | 1293597_._4_._peg_._1533 | -
rxn03047_c: ATP:pantothenate 4'-phosphotransferase | ATP + N-Pantothenoylcysteine <-> ADP + H+ + (R)-4'-Phosphopantothenoyl-L-cysteine | cytosol | 2.7.1.33 | 1293597_._4_._peg_._966 | -
rxn02341_c: N-[(R)-4'-Phosphopantothenoyl]-L-cysteine carboxy-lyase | H+ + (R)-4'-Phosphopantothenoyl-L-cysteine -> CO2 + Phosphopantetheine | cytosol | 4.1.1.36 | 1293597_._4_._peg_._1533 and 1293597_._4_._peg_._1533 | -
rxn02175_c: ATP:pantetheine-4'-phosphate adenylyltransferase | ATP + Phosphopantetheine <-> PPi + Dephospho-CoA | cytosol | 2.7.7.3 | 1293597_._4_._peg_._522 | -
rxn00100_c: ATP:dephospho-CoA 3'-phosphotransferase | ATP + Dephospho-CoA -> ADP + CoA + H+ | cytosol | 2.7.1.24 | 1293597_._4_._peg_._267 | -
rxn02128_c: ATP:pantothenate 4'-phosphotransferase | ATP + Pantetheine <-> ADP + H+ + Phosphopantetheine | cytosol | 2.7.1.33, 2.7.1.34 | 1293597_._4_._peg_._966 | -
rxn12512_c: (R)-4'-Phosphopantothenate:L-cysteine ligase | ATP + L-Cysteine + 4-phosphopantothenate -> PPi + AMP + 2 H+ + (R)-4'-Phosphopantothenoyl-L-cysteine | cytosol | 6.3.2.5, 6.3.2.51 | 1293597_._4_._peg_._1533 | -
rxn00912_c: 5,10-Methylenetetrahydrofolate:3-methyl-2-oxobutanoate hydroxymethyltransferase | H2O + 3-Methyl-2-oxobutanoate + 5-10-Methylenetetrahydrofolate <-> Tetrahydrofolate + 2-Dehydropantoate | cytosol | 2.1.2.11 | 1293597_._4_._peg_._712 | -
rxn06023_c: CoA:apo-[acyl-carrier-protein] pantetheinephosphotransferase | CoA + apo-ACP -> Adenosine 3-5-bisphosphate + ACP | cytosol | 2.7.8.-, 2.7.8.7 | - | -